De Novo Triacylglycerol Biosynthesis TG(8:0/i-15:0/17:0) (PW163905)

Organism: Bos taurus
Category: Metabolic
Propagated by homology from PW038513

Summary
A triglyceride (TG, triacylglycerol, TAG, or triacylglyceride) is an ester derived from glycerol and three fatty acids. Triglycerides are the main constituents of body fat in humans and other animals, as well as vegetable fat. They are also present in the blood to enable the bidirectional transference of adipose fat and blood glucose from the liver, and are a major component of human skin oils. (Wikipedia) De novo biosynthesis of triglycerides is also known as the phosphatidic acid pathway, and it is mainly associated with the liver and adipose tissue. All membrane-localized enzymes are coloured dark green in the image. First, dihydroxyacetone phosphate (or glycerone phosphate) from glycolysis is used by the cytosolic enzyme glycerol-3-phosphate dehydrogenase [NAD(+)] to synthesize sn-glycerol 3-phosphate. Second, the mitochondrial outer membrane enzyme glycerol-3-phosphate acyltransferase esterifies an acyl-group to the sn-1 position of sn-glycerol 3-phosphate to form 1-acyl-sn-glycerol 3-phosphate (lysophosphatidic acid or LPA). The next three steps are localized to the endoplasmic reticulum membrane. The enzyme 1-acyl-sn-glycerol-3-phosphate acyltransferase converts LPA into phosphatidic acid (1,2-diacyl-sn-glycerol 3-phosphate) by esterifying an acyl-group to the sn-2 position of the glycerol backbone. Next, magnesium-dependent phosphatidate phosphatase catalyzes the conversion of phosphatidic acid into diacylglycerol. Last, the enzyme diacylglycerol O-acyltransferase synthesizes triacylglycerol from diacylglycerol and a fatty acyl-CoA.

Reactions among these elements
1. Dihydroxyacetone phosphate + NADH => Glycerol 3-phosphate + NAD; enzyme: Glycerol-3-phosphate dehydrogenase [NAD(+)], cytoplasmic (GPD1)
2. Octanoyl-CoA + Glycerol 3-phosphate => Coenzyme A + LysoPA(8:0/0:0); enzyme: Glycerol-3-phosphate acyltransferase (GNPAT)
3. LysoPA(8:0/0:0) + Isopentadecanoyl-CoA => Coenzyme A + PA(8:0/i-15:0); enzyme: 1-Acyl-sn-glycerol-3-phosphate acyltransferase (AGPAT1)
4. PA(8:0/i-15:0) + Water => DG(8:0/i-15:0/0:0) + Phosphate; enzyme: Phosphatidate phosphatase
5. DG(8:0/i-15:0/0:0) + Heptadecanoyl-CoA => TG(8:0/i-15:0/17:0) + Coenzyme A; enzyme: Diacylglycerol O-acyltransferase

Proteins
Glycerol-3-phosphate dehydrogenase [NAD(+)], cytoplasmic (GPD1, Q5EA88)

Metabolites
Coenzyme A; DG(8:0/i-15:0/0:0); Dihydroxyacetone phosphate; Glycerol 3-phosphate; Heptadecanoyl-CoA; Hydrogen Ion; Isopentadecanoyl-CoA; LysoPA(8:0/0:0); NAD; NADH; Octanoyl-CoA; PA(8:0/i-15:0); Phosphate; TG(8:0/i-15:0/17:0); Water